Pathway: Biosynthesis of various plant secondary metabolites - Streptococcus pyogenes M1 GAS (serotype M1)
KEGG pathway spy00999
Organism: Streptococcus pyogenes M1 GAS (serotype M1) (Prokaryotes > Bacteria > Bacilli > Streptococcus)
Genes are placed on KEGG's reference pathway by orthology. The organism may not use every step.
Class: Metabolism > Biosynthesis of other secondary metabolites

## Reactions
  L-Methionine => S-Adenosyl-L-methionine. Orthophosphate + Diphosphate + S-Adenosyl-L-methionine <=> ATP + L-Methionine + H2O (R00177, EC 2.5.1.6). Catalysed by S-adenosylmethionine synthetase: SPy_0538, metK (SPy_1359).
  cis-beta-D-Glucosyl-2-hydroxycinnamate => cis-2-Hydroxycinnamate. cis-beta-D-Glucosyl-2-hydroxycinnamate + H2O <=> cis-2-Hydroxycinnamate + D-Glucose (R04998, EC 3.2.1.21). Catalysed by beta-glucosidase: SPy_1599.
  3-Dehydroshikimate => 3,5-Dehydroshikimate. 3-Dehydroshikimate + NADP+ <=> 3,5-Dehydroshikimate + NADPH + H+ (R12885, EC 1.1.1.25). Catalysed by shikimate dehydrogenase: aroE.2 (SPy_0534).
